One subsystem of Dehalobacter restrictus SAD (LMSE/Dehalobacter_modelling), a genome-scale metabolic model of Dehalobacter restrictus: 13 reactions.
The model file names no subsystems; reactions are grouped by the subsystem or pathway that their identifiers have in BiGG, VMH, KEGG or MetaCyc, so a group may be only a fragment of its pathway.

1. D-Glucose-6-phosphate ketol-isomerase, EC 5.3.1.9
   D-glucose-6-phosphate ⇌ D-fructose-6-phosphate  (cytosol)

2. ATPD-fructose-6-phosphate 1-phosphotransferase, EC 2.7.1.11
   ATP + D-fructose-6-phosphate → ADP + D-fructose-1,6-bisphosphate + H+  (cytosol)

3. D-Fructose-1,6-bisphosphate D-glyceraldehyde-3-phosphate-lyase, EC 4.1.2.13
   D-fructose-1,6-bisphosphate ⇌ Glycerone-phosphate + Glyceraldehyde3-phosphate  (cytosol)

4. D-Glyceraldehyde-3-phosphate ketol-isomerase, EC 5.3.1.1
   Glyceraldehyde3-phosphate ⇌ Glycerone-phosphate  (cytosol)

5. D-Glyceraldehyde-3-phosphateNAD+ oxidoreductase(phosphorylating), EC 1.2.1.12, 1.2.1.59
   Glyceraldehyde3-phosphate + NAD + Phosphate ⇌ 1,3-Bisphospho-D-glycerate + H+ + NADH  (cytosol)

6. D-glyceraldehyde-3-phosphate:NADP+ oxidoreductase (phosphorylating), EC 1.2.1.13, 1.2.1.59
   1,3-Bisphospho-D-glycerate + H+ + NADPH → Glyceraldehyde3-phosphate + NADP + Phosphate  (cytosol) Closed in the default model.

7. ATP3-phospho-D-glycerate 1-phosphotransferase, EC 2.7.2.3
   3-Phosphoglycerate + ATP ⇌ 1,3-Bisphospho-D-glycerate + ADP  (cytosol)

8. D-Fructose-1,6-bisphosphate 1-phosphohydrolase, EC 3.1.3.11
   D-fructose-1,6-bisphosphate + H2O → D-fructose-6-phosphate + Phosphate  (cytosol)

9. 2-Phospho-D-glycerate 2,3-phosphomutase, EC 5.4.2.1, 5.4.2.11, 5.4.2.12
   2-Phospho-D-glycerate ⇌ 3-Phosphoglycerate  (cytosol)

10. 2-Phospho-D-glycerate hydro-lyase, EC 4.2.1.11
   2-Phospho-D-glycerate ⇌ H2O + Phosphoenolpyruvate  (cytosol)

11. pyruvate:ferredoxin 2-oxidoreductase (CoA-acetylating), EC 1.2.7.1, 1.2.7.11
   Acetyl-CoA + CO2 + 2 Reducedferredoxin + H+ → CoA + 2 Oxidizedferredoxin + Pyruvate  (cytosol)

12. ATPpyruvate O2-phosphotransferase, EC 2.7.1.40
   ATP + Pyruvate → ADP + H+ + Phosphoenolpyruvate  (cytosol) Closed in the default model.

13. dihydrolipoylproteinNAD+ oxidoreductase, EC 1.8.1.4
   Dihydrolipolprotein + NAD ⇌ H+ + Lipoylprotein + NADH  (cytosol)

Subsystem: Glycolysis / Gluconeogenesis